One subsystem of Marvinbryantia_formatexigens_I_52_DSM_14469 (opencobra/cobratoolbox), a genome-scale metabolic model of Marvinbryantia formatexigens: 126 reactions and 16 genes.

reaction | equation | compartment | EC | gene rule | PMID
14-methyl-hexa-decanoyl-ACP[acyl-carrier-protein] transferase | 14-methyl-hexa-decanoyl-ACP + Coenzyme A <-> acyl carrier protein + fa12coa,Anteiso-C17:0 CoA Anteisoheptadecanoyl-CoA | cytosol | - | 478749.5.peg.22 | -
2-methylbutanoyl-CoA[acyl-carrier-protein] transferase | 2-methylbutanoyl-CoA(4-) + acyl carrier protein <-> 2-methylbutanoyl-ACP,2-methylbutyryl-ACP + Coenzyme A | cytosol | - | 478749.5.peg.22 | -
12-methyl-tetra-decanoyl-ACP[acyl-carrier-protein] transferase | 12-methyl-tetra-decanoyl-ACP + Coenzyme A <-> acyl carrier protein + fa4coa,Anteiso-C15:0 CoA Anteisopentadecanoyl-CoA | cytosol | - | 478749.5.peg.22 | -
2-methylpropionyl-CoA[acyl-carrier-protein] transferase | acyl carrier protein + isobutyryl-CoA(4-) <-> 2-methylpropionyl-ACP,isobutyryl-ACP + Coenzyme A | cytosol | - | 478749.5.peg.22 | -
14-methyl-pentadecanoyl-ACP[acyl-carrier-protein] transferase | 14-methyl-pentadecanoyl-ACP + Coenzyme A <-> acyl carrier protein + fa6coa,Iso-C16:0 CoA Isohexadecanoyl-CoA | cytosol | - | 478749.5.peg.22 | -
15-methyl-hexa-decanoyl-ACP[acyl-carrier-protein] transferase | 15-methyl-hexa-decanoyl-ACP + Coenzyme A <-> acyl carrier protein + fa11coa, Iso-C17:0 CoA Isoheptadecanoyl-CoA | cytosol | - | 478749.5.peg.22 | -
13-methyl-tetra-decanoyl-ACP[acyl-carrier-protein] transferase | 13-methyl-tetra-decanoyl-ACP + Coenzyme A <-> acyl carrier protein + fa3coa,Iso-C15:0 CoA Isopentadecanoyl-CoA | cytosol | - | 478749.5.peg.22 | -
12-methyl-tridecanoyl-ACP[acyl-carrier-protein] transferase | 12-methyl-tridecanoyl-ACP + Coenzyme A <-> acyl carrier protein + fa1coa,Iso-C14:0 CoA Isotetradecanoyl-CoA | cytosol | - | 478749.5.peg.22 | -
3-methylbutanoyl-CoA[acyl-carrier-protein] transferase | acyl carrier protein + Isovaleryl-CoA <-> 3-methylbutanoyl-ACP,isovaleryl-ACP + Coenzyme A | cytosol | - | 478749.5.peg.22 | -
hexadecanoyl-ACP[acyl-carrier-protein] transferase | Coenzyme A + Palmitoyl-ACP (n-C16:0ACP) <-> acyl carrier protein + Palmitoyl-CoA (n-C16:0CoA) | cytosol | - | 478749.5.peg.22 | -
stearyl-ACP[acyl-carrier-protein] transferase | Coenzyme A + Octadecanoyl-ACP (n-C18:0ACP) <-> acyl carrier protein + Stearoyl-CoA (n-C18:0CoA) | cytosol | - | 478749.5.peg.22 | -
tetradecanoyl-ACP[acyl-carrier-protein] transferase | Coenzyme A + Myristoyl-ACP (n-C14:0ACP) <-> acyl carrier protein + Tetradecanoyl-CoA (n-C14:0CoA) | cytosol | - | 478749.5.peg.22 | -
myristoyl-1-acylglycerol-3-phosphate O-acyltransferase | 1-tetradecanoyl-sn-glycerol 3-phosphate + Tetradecanoyl-CoA (n-C14:0CoA) -> Coenzyme A + 1,2-ditetradecanoyl-sn-glycerol 3-phosphate | cytosol | - | 478749.5.peg.3397 or 478749.5.peg.3675 | -
CDP-diacylglycerol synthetase (n-C14:0) | CTP + proton + 1,2-ditetradecanoyl-sn-glycerol 3-phosphate -> CDP-1,2-ditetradecanoylglycerol + Diphosphate | cytosol | 2.7.7.41 | 478749.5.peg.3730 | -
Phosphatidylglycerol synthase (n-C14:0) | CDP-1,2-ditetradecanoylglycerol + Glycerol 3-phosphate -> CMP + proton + Phosphatidylglycerophosphate (ditetradecanoyl, n-C14:0) | cytosol | - | 478749.5.peg.1294 | -
stearoyl-1-acylglycerol-3-phosphate O-acyltransferase | 1-octadecanoyl-sn-glycerol 3-phosphate + Stearoyl-CoA (n-C18:0CoA) -> Coenzyme A + 1,2-dioctadecanoyl-sn-glycerol 3-phosphate | cytosol | - | 478749.5.peg.3397 or 478749.5.peg.3675 | -
CDP-diacylglycerol synthetase (n-C18:0) | CTP + proton + 1,2-dioctadecanoyl-sn-glycerol 3-phosphate -> CDP-1,2-dioctadecanoylglycerol + Diphosphate | cytosol | 2.7.7.41 | 478749.5.peg.3730 | -
Phosphatidylglycerol synthase (n-C18:0) | CDP-1,2-dioctadecanoylglycerol + Glycerol 3-phosphate -> CMP + proton + Phosphatidylglycerophosphate (dioctadecanoyl, n-C18:0) | cytosol | 2.7.8.5 | 478749.5.peg.1294 | -
palmitoyl-1-acylglycerol-3-phosphate O-acyltransferase | 1-hexadecanoyl-sn-glycerol 3-phosphate + Palmitoyl-CoA (n-C16:0CoA) -> Coenzyme A + 1,2-dihexadecanoyl-sn-glycerol 3-phosphate | cytosol | - | 478749.5.peg.3397 or 478749.5.peg.3675 | -
CDP-diacylglycerol synthetase (n-C16:0) | CTP + proton + 1,2-dihexadecanoyl-sn-glycerol 3-phosphate -> CDP-1,2-dihexadecanoylglycerol + Diphosphate | cytosol | 2.7.7.41 | 478749.5.peg.3730 | -
Phosphatidylglycerol synthase (n-C16:0) | CDP-1,2-dihexadecanoylglycerol + Glycerol 3-phosphate -> CMP + proton + Phosphatidylglycerophosphate (dihexadecanoyl, n-C16:0) | cytosol | 2.7.8.5 | 478749.5.peg.1294 | -
isotetradecanoyl-1-acylglycerol-3-phosphate O-acyltransferase | 1-isotetradecanoyl-sn-glycerol 3-phosphate (12-methyl-tridecanoyl, iso-C14) + fa1coa,Iso-C14:0 CoA Isotetradecanoyl-CoA -> Coenzyme A + proton + 1,2-diisotetradecanoyl-sn-glycerol 3-phosphate (12-methyl-tridecanoyl, iso-C14) | cytosol | - | 478749.5.peg.3397 or 478749.5.peg.3675 | -
isotetradecanoyl-phosphatidate cytidylyltransferase | CTP + proton + 1,2-diisotetradecanoyl-sn-glycerol 3-phosphate (12-methyl-tridecanoyl, iso-C14) -> CDP-1,2-diisotetradecanoylglycerol (12-methyl-tridecanoyl, iso-C14) + Diphosphate | cytosol | - | 478749.5.peg.3730 | -
isotetradecanoyl-CDPdiacylglycerolsn-glycerol-3-phosphate 3-phosphatidyltransferase | CDP-1,2-diisotetradecanoylglycerol (12-methyl-tridecanoyl, iso-C14) + Glycerol 3-phosphate -> CMP + proton + Phosphatidylglycerophosphate (12-methyltridecanoyl, iso-C14) | cytosol | - | 478749.5.peg.1294 | -
isotetradecanoyl-glycerol-3-phosphate O-acyltransferase | Glycerol 3-phosphate + proton + fa1coa,Iso-C14:0 CoA Isotetradecanoyl-CoA -> 1-isotetradecanoyl-sn-glycerol 3-phosphate (12-methyl-tridecanoyl, iso-C14) + Coenzyme A | cytosol | - | 478749.5.peg.1210 and 478749.5.peg.1233 | -
isopentadecanoyl-1-acylglycerol-3-phosphate O-acyltransferase | 1-isopentadecanoyl-sn-glycerol 3-phosphate (13-methyl-tetradecanoyl, iso-C15) + fa3coa,Iso-C15:0 CoA Isopentadecanoyl-CoA -> Coenzyme A + proton + 1,2-diisopentadecanoyl-sn-glycerol 3-phosphate (13-methyl-tetradecanoyl, iso-C15) | cytosol | - | 478749.5.peg.3397 or 478749.5.peg.3675 | -
isopentadecanoyl-phosphatidate cytidylyltransferase | CTP + proton + 1,2-diisopentadecanoyl-sn-glycerol 3-phosphate (13-methyl-tetradecanoyl, iso-C15) -> CDP-1,2-diisopentadecanoylglycerol (13-methyl-tetradecanoyl, iso-C15) + Diphosphate | cytosol | - | 478749.5.peg.3730 | -
isopentadecanoyl-CDPdiacylglycerolsn-glycerol-3-phosphate 3-phosphatidyltransferase | CDP-1,2-diisopentadecanoylglycerol (13-methyl-tetradecanoyl, iso-C15) + Glycerol 3-phosphate -> CMP + proton + Phosphatidylglycerophosphate (13-methyltetradecanoyl, iso-C15) | cytosol | - | 478749.5.peg.1294 | -
isopentadecanoyl-glycerol-3-phosphate O-acyltransferase | Glycerol 3-phosphate + proton + fa3coa,Iso-C15:0 CoA Isopentadecanoyl-CoA -> 1-isopentadecanoyl-sn-glycerol 3-phosphate (13-methyl-tetradecanoyl, iso-C15) + Coenzyme A | cytosol | - | 478749.5.peg.1210 and 478749.5.peg.1233 | -
isoheptadecanoyl-1-acylglycerol-3-phosphate O-acyltransferase | 1-isoheptadecanoyl-sn-glycerol 3-phosphate (15-methyl-hexadecanoyl, iso-C17) + fa11coa, Iso-C17:0 CoA Isoheptadecanoyl-CoA -> Coenzyme A + 1,2-diisoheptadecanoyl-sn-glycerol 3-phosphate (15-methyl-hexadecanoyl, iso-C17) | cytosol | - | 478749.5.peg.3397 or 478749.5.peg.3675 | -
isoheptadecanoyl-phosphatidate cytidylyltransferase | CTP + proton + 1,2-diisoheptadecanoyl-sn-glycerol 3-phosphate (15-methyl-hexadecanoyl, iso-C17) -> CDP-1,2-diisoheptadecanoylglycerol (15-methyl-hexadecanoyl, iso-C17) + Diphosphate | cytosol | - | 478749.5.peg.3730 | -
isoheptadecanoyl-CDPdiacylglycerolsn-glycerol-3-phosphate 3-phosphatidyltransferase | CDP-1,2-diisoheptadecanoylglycerol (15-methyl-hexadecanoyl, iso-C17) + Glycerol 3-phosphate -> CMP + proton + Phosphatidylglycerophosphate (15-methyl-hexadecanoyl, iso-C17) | cytosol | - | 478749.5.peg.1294 | -
isoheptadecanoyl-glycerol-3-phosphate O-acyltransferase | Glycerol 3-phosphate + fa11coa, Iso-C17:0 CoA Isoheptadecanoyl-CoA -> 1-isoheptadecanoyl-sn-glycerol 3-phosphate (15-methyl-hexadecanoyl, iso-C17) + Coenzyme A | cytosol | - | 478749.5.peg.1210 and 478749.5.peg.1233 | -
isohexadecanoyl-1-acylglycerol-3-phosphate O-acyltransferase | 1-isohexadecanoyl-sn-glycerol 3-phosphate (14-methyl-pentadecanoyl, iso-C16) + fa6coa,Iso-C16:0 CoA Isohexadecanoyl-CoA -> Coenzyme A + proton + 1,2-diisohexadecanoyl-sn-glycerol 3-phosphate (14-methyl-pentadecanoyl, iso-C16) | cytosol | - | 478749.5.peg.3397 or 478749.5.peg.3675 | -
isohexadecanoyl-phosphatidate cytidylyltransferase | CTP + proton + 1,2-diisohexadecanoyl-sn-glycerol 3-phosphate (14-methyl-pentadecanoyl, iso-C16) -> CDP-1,2-diisohexadecanoylglycerol (14-methyl-pentadecanoyl, iso-C16) + Diphosphate | cytosol | - | 478749.5.peg.3730 | -
isohexadecanoyl-CDPdiacylglycerolsn-glycerol-3-phosphate 3-phosphatidyltransferase | CDP-1,2-diisohexadecanoylglycerol (14-methyl-pentadecanoyl, iso-C16) + Glycerol 3-phosphate -> CMP + proton + Phosphatidylglycerophosphate (14-methylpentadecanoyl, iso-C16) | cytosol | - | 478749.5.peg.1294 | -
isohexadecanoyl-glycerol-3-phosphate O-acyltransferase | Glycerol 3-phosphate + proton + fa6coa,Iso-C16:0 CoA Isohexadecanoyl-CoA -> 1-isohexadecanoyl-sn-glycerol 3-phosphate (14-methyl-pentadecanoyl, iso-C16) + Coenzyme A | cytosol | - | 478749.5.peg.1210 and 478749.5.peg.1233 | -
anteisopentadecanoyl-1-acylglycerol-3-phosphate O-acyltransferase | 1-anteisopentadecanoyl-sn-glycerol 3-phosphate (12-methyl-tetradecanoyl, anteiso-C15) + fa4coa,Anteiso-C15:0 CoA Anteisopentadecanoyl-CoA -> Coenzyme A + proton + 1,2-dianteisopentadecanoyl-sn-glycerol 3-phosphate (12-methyl-tetradecanoyl, anteiso-C15) | cytosol | - | 478749.5.peg.3397 or 478749.5.peg.3675 | -
anteisopentadecanoyl-phosphatidate cytidylyltransferase | CTP + proton + 1,2-dianteisopentadecanoyl-sn-glycerol 3-phosphate (12-methyl-tetradecanoyl, anteiso-C15) -> CDP-1,2-dianteisopentadecanoylglycerol (12-methyl-tetradecanoyl, anteiso-C15) + Diphosphate | cytosol | - | 478749.5.peg.3730 | -
anteisopentadecanoyl-CDPdiacylglycerolsn-glycerol-3-phosphate 3-phosphatidyltransferase | CDP-1,2-dianteisopentadecanoylglycerol (12-methyl-tetradecanoyl, anteiso-C15) + Glycerol 3-phosphate -> CMP + proton + Phosphatidylglycerophosphate (12-methyl-tetradecanoyl, anteiso-C15) | cytosol | - | 478749.5.peg.1294 | -
anteisopentadecanoyl-glycerol-3-phosphate O-acyltransferase | fa4coa,Anteiso-C15:0 CoA Anteisopentadecanoyl-CoA + Glycerol 3-phosphate + proton -> 1-anteisopentadecanoyl-sn-glycerol 3-phosphate (12-methyl-tetradecanoyl, anteiso-C15) + Coenzyme A | cytosol | - | 478749.5.peg.1210 and 478749.5.peg.1233 | -
anteisoheptadecanoyl-1-acylglycerol-3-phosphate O-acyltransferase | 1-anteisoheptadecanoyl-sn-glycerol 3-phosphate (14-methyl-hexadecanoyl, anteiso-C17) + fa12coa,Anteiso-C17:0 CoA Anteisoheptadecanoyl-CoA -> Coenzyme A + 1,2-dianteisoheptadecanoyl-sn-glycerol 3-phosphate (14-methyl-hexadecanoyl, anteiso-C17) | cytosol | - | 478749.5.peg.3397 or 478749.5.peg.3675 | -
anteisoheptadecanoyl-phosphatidate cytidylyltransferase | CTP + proton + 1,2-dianteisoheptadecanoyl-sn-glycerol 3-phosphate (14-methyl-hexadecanoyl, anteiso-C17) -> CDP-1,2-dianteisoheptadecanoylglycerol (14-methyl-hexadecanoyl, anteiso-C17) + Diphosphate | cytosol | - | 478749.5.peg.3730 | -
anteisoheptadecanoyl-CDPdiacylglycerolsn-glycerol-3-phosphate 3-phosphatidyltransferase | CDP-1,2-dianteisoheptadecanoylglycerol (14-methyl-hexadecanoyl, anteiso-C17) + Glycerol 3-phosphate -> CMP + proton + Phosphatidylglycerophosphate (14-methyl-hexadecanoyl, anteiso-C17) | cytosol | - | 478749.5.peg.1294 | -
anteisoheptadecanoyl-glycerol-3-phosphate O-acyltransferase | fa12coa,Anteiso-C17:0 CoA Anteisoheptadecanoyl-CoA + Glycerol 3-phosphate -> 1-anteisoheptadecanoyl-sn-glycerol 3-phosphate (14-methyl-hexadecanoyl, anteiso-C17) + Coenzyme A | cytosol | - | 478749.5.peg.1210 and 478749.5.peg.1233 | -
myristoyl-cardiolipin synthase | 2 Phosphatidylglycerol (ditetradecanoyl, n-C14:0) <-> cardiolipin (tetratetradecanoyl, n-C14:0) + Glycerol | cytosol | - | 478749.5.peg.1813 or 478749.5.peg.292 or 478749.5.peg.4104 | -
palmitoyl-cardiolipin synthase | 2 Phosphatidylglycerol (dihexadecanoyl, n-C16:0) <-> cardiolipin (tetrahexadecanoyl, n-C16:0) + Glycerol | cytosol | - | 478749.5.peg.1813 or 478749.5.peg.292 or 478749.5.peg.4104 | -
stearoyl-cardiolipin synthase | 2 Phosphatidylglycerol (dioctadecanoyl, n-C18:0) <-> cardiolipin (tetraoctadecanoyl, n-C18:0) + Glycerol | cytosol | - | 478749.5.peg.1813 or 478749.5.peg.292 or 478749.5.peg.4104 | -
anteisopentadecanoyl-cardiolipin synthase | 2 Phosphatidylglycerol (12-methyl-tetradecanoyl, anteiso-C15) <-> cardiolipin (12-methyl-tetradecanoyl, anteiso-C15) + Glycerol | cytosol | - | 478749.5.peg.1813 or 478749.5.peg.292 or 478749.5.peg.4104 | -
anteisoheptadecanoyl-cardiolipin synthase | 2 Phosphatidylglycerol (14-methyl-hexadecanoyl, anteiso-C17) <-> cardiolipin (14-methyl-hexadecanoyl, anteiso-C17) + Glycerol | cytosol | - | 478749.5.peg.1813 or 478749.5.peg.292 or 478749.5.peg.4104 | -
isotetradecanoyl-cardiolipin synthase | 2 Phosphatidylglycerol (12-methyltridecanoyl, iso-C14) <-> cardiolipin (12-methyl-tridecanoyl, iso-C14) + Glycerol | cytosol | - | 478749.5.peg.1813 or 478749.5.peg.292 or 478749.5.peg.4104 | -
isopentadecanoyl-cardiolipin synthase | 2 Phosphatidylglycerol (13-methyltetradecanoyl, iso-C15) <-> cardiolipin (13-methyl-tetradecanoyl, iso-C15) + Glycerol | cytosol | - | 478749.5.peg.1813 or 478749.5.peg.292 or 478749.5.peg.4104 | -
isohexadecanoyl-cardiolipin synthase | 2 Phosphatidylglycerol (14-methylpentadecanoyl, iso-C16) <-> cardiolipin (14-methyl-pentadecanoyl, iso-C16) + Glycerol | cytosol | - | 478749.5.peg.1813 or 478749.5.peg.292 or 478749.5.peg.4104 | -
isoheptadecanoyl-cardiolipin synthase | 2 Phosphatidylglycerol (15-methyl-hexadecanoyl, iso-C17) <-> cardiolipin (15-methyl-hexadecanoyl, iso-C17) + Glycerol | cytosol | - | 478749.5.peg.1813 or 478749.5.peg.292 or 478749.5.peg.4104 | -
Glycerol Kinase | ATP + Glycerol -> ADP + Glycerol 3-phosphate + proton | cytosol | 2.7.1.30 | 478749.5.peg.46 | -
glycerol-3-phosphate acyltransferase (C12:0) | Dodecanoyl-ACP (n-C12:0ACP) + Glycerol 3-phosphate -> 1-acyl-sn-glycerol 3-phosphate(2-) + acyl carrier protein | cytosol | 2.3.1.15 | 478749.5.peg.1210 and 478749.5.peg.1233 | -
1-tetradecanoyl-sn-glycerol 3-phosphate O-acyltransferase (n-C12:0) | 1-acyl-sn-glycerol 3-phosphate(2-) + Dodecanoyl-ACP (n-C12:0ACP) -> acyl carrier protein + 1,2-didodecanoyl-sn-glycerol 3-phosphate | cytosol | 2.3.1.51 | 478749.5.peg.3397 or 478749.5.peg.3675 | -
CDP-diacylglycerol synthetase (n-C12:0) | CTP + proton + 1,2-didodecanoyl-sn-glycerol 3-phosphate -> CDP-1,2-didodecanoylglycerol + Diphosphate | cytosol | 2.7.7.41 | 478749.5.peg.3730 | -
Phosphatidylglycerol synthase (n-C12:0) | CDP-1,2-didodecanoylglycerol + Glycerol 3-phosphate -> CMP + proton + Phosphatidylglycerophosphate (didodecanoyl, n-C12:0) | cytosol | 2.7.8.5 | 478749.5.peg.1294 | -
Lysophospholipase L1 (2-acylglycerophosphotidate, n-C12:0) | 1-acyl-sn-glycerol 3-phosphate(2-) + Water -> laurate + Glycerol 3-phosphate + proton | cytosol | - | 478749.5.peg.3387 | -
glycerol-3-phosphate acyltransferase (C14:0) | Glycerol 3-phosphate + Myristoyl-ACP (n-C14:0ACP) -> 1-tetradecanoyl-sn-glycerol 3-phosphate + acyl carrier protein | cytosol | 2.3.1.15 | 478749.5.peg.1210 and 478749.5.peg.1233 | -
1-tetradecanoyl-sn-glycerol 3-phosphate O-acyltransferase (n-C14:0) | 1-tetradecanoyl-sn-glycerol 3-phosphate + Myristoyl-ACP (n-C14:0ACP) -> acyl carrier protein + 1,2-ditetradecanoyl-sn-glycerol 3-phosphate | cytosol | 2.3.1.51 | 478749.5.peg.3397 or 478749.5.peg.3675 | -
Lysophospholipase L1 (2-acylglycerophosphotidate, n-C14:0) | 1-tetradecanoyl-sn-glycerol 3-phosphate + Water -> Glycerol 3-phosphate + proton + tetradecanoate (n-C14:0) | cytosol | - | 478749.5.peg.3387 | -
glycerol-3-phosphate acyltransferase (C14:1) | Glycerol 3-phosphate + cis-tetradec-7-enoyl-[acyl-carrier protein] (n-C14:1) -> 1-tetradec-7-enoyl-sn-glycerol 3-phosphate + acyl carrier protein | cytosol | 2.3.1.15 | 478749.5.peg.1210 and 478749.5.peg.1233 | -
1-tetradec-7-enoyl-sn-glycerol 3-phosphate O-acyltransferase (n-C14:1) | 1-tetradec-7-enoyl-sn-glycerol 3-phosphate + cis-tetradec-7-enoyl-[acyl-carrier protein] (n-C14:1) -> acyl carrier protein + 1,2-ditetradec-7-enoyl-sn-glycerol 3-phosphate | cytosol | 2.3.1.51 | 478749.5.peg.3397 or 478749.5.peg.3675 | -
CDP-diacylglycerol synthetase (n-C14:1) | CTP + proton + 1,2-ditetradec-7-enoyl-sn-glycerol 3-phosphate -> CDP-1,2-ditetradec-7-enoylglycerol + Diphosphate | cytosol | 2.7.7.41 | 478749.5.peg.3730 | -
Phosphatidylglycerol synthase (n-C14:1) | CDP-1,2-ditetradec-7-enoylglycerol + Glycerol 3-phosphate -> CMP + proton + Phosphatidylglycerophosphate (ditetradec-7-enoyl, n-C14:1) | cytosol | - | 478749.5.peg.1294 | -
Lysophospholipase L1 (2-acylglycerophosphotidate, n-C14:1) | 1-tetradec-7-enoyl-sn-glycerol 3-phosphate + Water -> Glycerol 3-phosphate + proton + tetradecenoate (n-C14:1) | cytosol | - | 478749.5.peg.3387 | -
glycerol-3-phosphate acyltransferase (C16:0) | Glycerol 3-phosphate + Palmitoyl-ACP (n-C16:0ACP) -> 1-hexadecanoyl-sn-glycerol 3-phosphate + acyl carrier protein | cytosol | 2.3.1.15 | 478749.5.peg.1210 and 478749.5.peg.1233 | -
1-hexadecanoyl-sn-glycerol 3-phosphate O-acyltransferase (n-C16:0) | 1-hexadecanoyl-sn-glycerol 3-phosphate + Palmitoyl-ACP (n-C16:0ACP) -> acyl carrier protein + 1,2-dihexadecanoyl-sn-glycerol 3-phosphate | cytosol | 2.3.1.51 | 478749.5.peg.3397 or 478749.5.peg.3675 | -
Lysophospholipase L1 (2-acylglycerophosphotidate, n-C16:0) | 1-hexadecanoyl-sn-glycerol 3-phosphate + Water -> Glycerol 3-phosphate + proton + Hexadecanoate (n-C16:0) | cytosol | - | 478749.5.peg.3387 | -
glycerol-3-phosphate acyltransferase (C16:1) | Glycerol 3-phosphate + cis-hexadec-9-enoyl-[acyl-carrier protein] (n-C16:1) -> 1-hexadec-9-enoyl-sn-glycerol 3-phosphate + acyl carrier protein | cytosol | 2.3.1.15 | 478749.5.peg.1210 and 478749.5.peg.1233 | -
1-hexadec-7-enoyl-sn-glycerol 3-phosphate O-acyltransferase (n-C16:1) | 1-hexadec-9-enoyl-sn-glycerol 3-phosphate + cis-hexadec-9-enoyl-[acyl-carrier protein] (n-C16:1) -> acyl carrier protein + 1,2-dihexadec-9-enoyl-sn-glycerol 3-phosphate | cytosol | 2.3.1.51 | 478749.5.peg.3397 or 478749.5.peg.3675 | -
CDP-diacylglycerol synthetase (n-C16:1) | CTP + proton + 1,2-dihexadec-9-enoyl-sn-glycerol 3-phosphate -> CDP-1,2-dihexadec-9-enoylglycerol + Diphosphate | cytosol | 2.7.7.41 | 478749.5.peg.3730 | -
Phosphatidylglycerol synthase (n-C16:1) | CDP-1,2-dihexadec-9-enoylglycerol + Glycerol 3-phosphate -> CMP + proton + Phosphatidylglycerophosphate (dihexadec-9-enoyl, n-C16:1) | cytosol | 2.7.8.5 | 478749.5.peg.1294 | -
Lysophospholipase L1 (2-acylglycerophosphotidate, n-C16:1) | 1-hexadec-9-enoyl-sn-glycerol 3-phosphate + Water -> Glycerol 3-phosphate + proton + Hexadecenoate (n-C16:1) | cytosol | - | 478749.5.peg.3387 | -
glycerol-3-phosphate acyltransferase (C18:0) | Glycerol 3-phosphate + Octadecanoyl-ACP (n-C18:0ACP) -> 1-octadecanoyl-sn-glycerol 3-phosphate + acyl carrier protein | cytosol | 2.3.1.15 | 478749.5.peg.1210 and 478749.5.peg.1233 | -
1-octadecanoyl-sn-glycerol 3-phosphate O-acyltransferase (n-C18:0) | 1-octadecanoyl-sn-glycerol 3-phosphate + Octadecanoyl-ACP (n-C18:0ACP) -> acyl carrier protein + 1,2-dioctadecanoyl-sn-glycerol 3-phosphate | cytosol | 2.3.1.51 | 478749.5.peg.3397 or 478749.5.peg.3675 | -
Lysophospholipase L1 (2-acylglycerophosphotidate, n-C18:0) | 1-octadecanoyl-sn-glycerol 3-phosphate + Water -> Glycerol 3-phosphate + proton + octadecanoate (n-C18:0) | cytosol | - | 478749.5.peg.3387 | -
glycerol-3-phosphate acyltransferase (C18:1) | Glycerol 3-phosphate + cis-octadec-11-enoyl-[acyl-carrier protein] (n-C18:1) -> 1-octadec-11-enoyl-sn-glycerol 3-phosphate + acyl carrier protein | cytosol | 2.3.1.15 | 478749.5.peg.1210 and 478749.5.peg.1233 | -
1-octadec-7-enoyl-sn-glycerol 3-phosphate O-acyltransferase (n-C18:1) | 1-octadec-11-enoyl-sn-glycerol 3-phosphate + cis-octadec-11-enoyl-[acyl-carrier protein] (n-C18:1) -> acyl carrier protein + 1,2-dioctadec-11-enoyl-sn-glycerol 3-phosphate | cytosol | 2.3.1.51 | 478749.5.peg.3397 or 478749.5.peg.3675 | -
CDP-diacylglycerol synthetase (n-C18:1) | CTP + proton + 1,2-dioctadec-11-enoyl-sn-glycerol 3-phosphate -> CDP-1,2-dioctadec-11-enoylglycerol + Diphosphate | cytosol | 2.7.7.41 | 478749.5.peg.3730 | -
Phosphatidylglycerol synthase (n-C18:1) | CDP-1,2-dioctadec-11-enoylglycerol + Glycerol 3-phosphate -> CMP + proton + Phosphatidylglycerophosphate (dioctadec-11-enoyl, n-C18:1) | cytosol | 2.7.8.5 | 478749.5.peg.1294 | -
Lysophospholipase L1 (2-acylglycerophosphotidate, n-C18:1) | 1-octadec-11-enoyl-sn-glycerol 3-phosphate + Water -> Glycerol 3-phosphate + proton + octadecenoate (n-C18:1) | cytosol | - | 478749.5.peg.3387 | -
glycerol-3-phosphate cytidylyltransferase | CTP + Glycerol 3-phosphate + proton -> CDPglycerol + Diphosphate | cytosol | 2.7.7.39 | 478749.5.peg.2369 | -
Glycerol-3-Phosphate Dehydrogenase (NAD) | Glycerol 3-phosphate + Nicotinamide adenine dinucleotide <-> Dihydroxyacetone phosphate + proton + Nicotinamide adenine dinucleotide - reduced | cytosol | 1.1.1.8, 1.1.1.94 | 478749.5.peg.1209 | -
Alkaline Phosphatase | Dihydroxyacetone phosphate + Water -> glycerone + hydrogenphosphate | cytosol | 3.1.3, 3.1.3.1, 3.1.3.2 | 478749.5.peg.2960 | -
glycerol-3-phosphate dehydrogenase (NADP) | Glycerol 3-phosphate + Nicotinamide adenine dinucleotide phosphate <-> Dihydroxyacetone phosphate + proton + Nicotinamide adenine dinucleotide phosphate - reduced | cytosol | 1.1.1.94 | 478749.5.peg.1209 | -
Glycerophosphodiester Phosphodiesterase (Glycerophosphocholine) | sn-Glycero-3-phosphocholine + Water -> Choline + Glycerol 3-phosphate + proton | cytosol | 3.1.4.2, 3.1.4.46 | 478749.5.peg.548 | -
Lysophospholipase L1 (2-acylglycerophosphoethanolamine, n-C12:0) | 1-Acyl-sn-glycero-3-phosphoethanolamine (n-C12:0) + Water -> laurate + sn-Glycero-3-phosphoethanolamine + proton | cytosol | - | 478749.5.peg.3387 | -
Glycerophosphodiester phosphodiesterase (Glycerophosphoethanolamine) | sn-Glycero-3-phosphoethanolamine + Water -> Ethanolamine + Glycerol 3-phosphate + proton | cytosol | 3.1.4.2, 3.1.4.46 | 478749.5.peg.548 | -
Lysophospholipase L1 (2-acylglycerophosphoethanolamine, n-C14:0) | 1-Acyl-sn-glycero-3-phosphoethanolamine (n-C14:0) + Water -> sn-Glycero-3-phosphoethanolamine + proton + tetradecanoate (n-C14:0) | cytosol | - | 478749.5.peg.3387 | -
Lysophospholipase L1 (2-acylglycerophosphoethanolamine, n-C14:1) | 1-Acyl-sn-glycero-3-phosphoethanolamine (n-C14:1) + Water -> sn-Glycero-3-phosphoethanolamine + proton + tetradecenoate (n-C14:1) | cytosol | - | 478749.5.peg.3387 | -
Lysophospholipase L1 (2-acylglycerophosphoethanolamine, n-C16:0) | 1-Acyl-sn-glycero-3-phosphoethanolamine (n-C16:0) + Water -> sn-Glycero-3-phosphoethanolamine + proton + Hexadecanoate (n-C16:0) | cytosol | - | 478749.5.peg.3387 | -
Lysophospholipase L1 (2-acylglycerophosphoethanolamine, n-C16:1) | 1-Acyl-sn-glycero-3-phosphoethanolamine (n-C16:1) + Water -> sn-Glycero-3-phosphoethanolamine + proton + Hexadecenoate (n-C16:1) | cytosol | - | 478749.5.peg.3387 | -
Lysophospholipase L1 (2-acylglycerophosphoethanolamine, n-C18:0) | 1-Acyl-sn-glycero-3-phosphoethanolamine (n-C18:0) + Water -> sn-Glycero-3-phosphoethanolamine + proton + octadecanoate (n-C18:0) | cytosol | - | 478749.5.peg.3387 | -
Lysophospholipase L1 (2-acylglycerophosphoethanolamine, n-C18:1) | 1-Acyl-sn-glycero-3-phosphoethanolamine (n-C18:1) + Water -> sn-Glycero-3-phosphoethanolamine + proton + octadecenoate (n-C18:1) | cytosol | - | 478749.5.peg.3387 | -
Lysophospholipase L1 (2-acylglycerophosphoglycerol, n-C12:0) | 1-Acyl-sn-glycero-3-phosphoglycerol (n-C12:0) + Water -> laurate + Glycerophosphoglycerol + proton | cytosol | - | 478749.5.peg.3387 | -
Glycerophosphodiester phosphodiesterase (Glycerophosphoglycerol) | Glycerophosphoglycerol + Water -> Glycerol 3-phosphate + Glycerol + proton | cytosol | 3.1.4.46 | 478749.5.peg.548 | -
Lysophospholipase L1 (2-acylglycerophosphoglycerol, n-C14:0) | 1-Acyl-sn-glycero-3-phosphoglycerol (n-C14:0) + Water -> Glycerophosphoglycerol + proton + tetradecanoate (n-C14:0) | cytosol | - | 478749.5.peg.3387 | -
Lysophospholipase L1 (2-acylglycerophosphoglycerol, n-C14:1) | 1-Acyl-sn-glycero-3-phosphoglycerol (n-C14:1) + Water -> Glycerophosphoglycerol + proton + tetradecenoate (n-C14:1) | cytosol | - | 478749.5.peg.3387 | -
Lysophospholipase L1 (2-acylglycerophosphoglycerol, n-C16:0) | 1-Acyl-sn-glycero-3-phosphoglycerol (n-C16:0) + Water -> Glycerophosphoglycerol + proton + Hexadecanoate (n-C16:0) | cytosol | - | 478749.5.peg.3387 | -
Lysophospholipase L1 (2-acylglycerophosphoglycerol, n-C16:1) | 1-Acyl-sn-glycero-3-phosphoglycerol (n-C16:1) + Water -> Glycerophosphoglycerol + proton + Hexadecenoate (n-C16:1) | cytosol | - | 478749.5.peg.3387 | -
Lysophospholipase L1 (2-acylglycerophosphoglycerol, n-C18:0) | 1-Acyl-sn-glycero-3-phosphoglycerol (n-C18:0) + Water -> Glycerophosphoglycerol + proton + octadecanoate (n-C18:0) | cytosol | - | 478749.5.peg.3387 | -
Lysophospholipase L1 (2-acylglycerophosphoglycerol, n-C18:1) | 1-Acyl-sn-glycero-3-phosphoglycerol (n-C18:1) + Water -> Glycerophosphoglycerol + proton + octadecenoate (n-C18:1) | cytosol | - | 478749.5.peg.3387 | -
Lysophospholipase L2 (2-acylglycerophosphotidate, n-C12:0) | 2-dodecanoyl-sn-glycerol 3-phosphate + Water -> laurate + Glycerol 3-phosphate + 2 proton | cytosol | 3.1.1.5 | 478749.5.peg.3387 | -
Lysophospholipase L2 (2-acylglycerophosphotidate, n-C14:0) | 2-tetradecanoyl-sn-glycerol 3-phosphate + Water -> Glycerol 3-phosphate + 2 proton + tetradecanoate (n-C14:0) | cytosol | 3.1.1.5 | 478749.5.peg.3387 | -
Lysophospholipase L2 (2-acylglycerophosphotidate, n-C14:1) | 2-tetradec-7-enoyl-sn-glycerol 3-phosphate + Water -> Glycerol 3-phosphate + 2 proton + tetradecenoate (n-C14:1) | cytosol | 3.1.1.5 | 478749.5.peg.3387 | -
Lysophospholipase L2 (2-acylglycerophosphotidate, n-C16:0) | 2-hexadecanoyl-sn-glycerol 3-phosphate + Water -> Glycerol 3-phosphate + 2 proton + Hexadecanoate (n-C16:0) | cytosol | 3.1.1.5 | 478749.5.peg.3387 | -
Lysophospholipase L2 (2-acylglycerophosphotidate, n-C16:1) | 2-hexadec-9-enoyl-sn-glycerol 3-phosphate + Water -> Glycerol 3-phosphate + 2 proton + Hexadecenoate (n-C16:1) | cytosol | - | 478749.5.peg.3387 | -
Lysophospholipase L2 (2-acylglycerophosphotidate, n-C18:0) | 2-octadecanoyl-sn-glycerol 3-phosphate + Water -> Glycerol 3-phosphate + 2 proton + octadecanoate (n-C18:0) | cytosol | 3.1.1.5 | 478749.5.peg.3387 | -
Lysophospholipase L2 (2-acylglycerophosphotidate, n-C18:1) | 2-octadec-11-enoyl-sn-glycerol 3-phosphate + Water -> Glycerol 3-phosphate + 2 proton + octadecenoate (n-C18:1) | cytosol | - | 478749.5.peg.3387 | -
Lysophospholipase L2 (2-acylglycerophosphoethanolamine, n-C12:0) | 2-Acyl-sn-glycero-3-phosphoethanolamine (n-C12:0) + Water -> laurate + sn-Glycero-3-phosphoethanolamine + proton | cytosol | - | 478749.5.peg.3387 | -
Lysophospholipase L2 (2-acylglycerophosphoethanolamine, n-C14:0) | 2-Acyl-sn-glycero-3-phosphoethanolamine (n-C14:0) + Water -> sn-Glycero-3-phosphoethanolamine + proton + tetradecanoate (n-C14:0) | cytosol | - | 478749.5.peg.3387 | -
Lysophospholipase L2 (2-acylglycerophosphoethanolamine, n-C14:1) | 2-Acyl-sn-glycero-3-phosphoethanolamine (n-C14:1) + Water -> sn-Glycero-3-phosphoethanolamine + proton + tetradecenoate (n-C14:1) | cytosol | - | 478749.5.peg.3387 | -
Lysophospholipase L2 (2-acylglycerophosphoethanolamine, n-C16:0) | 2-Acyl-sn-glycero-3-phosphoethanolamine (n-C16:0) + Water -> sn-Glycero-3-phosphoethanolamine + proton + Hexadecanoate (n-C16:0) | cytosol | 3.1.1.5 | 478749.5.peg.3387 | -
Lysophospholipase L2 (2-acylglycerophosphoethanolamine, n-C16:1) | 2-Acyl-sn-glycero-3-phosphoethanolamine (n-C16:1) + Water -> sn-Glycero-3-phosphoethanolamine + proton + Hexadecenoate (n-C16:1) | cytosol | - | 478749.5.peg.3387 | -
Lysophospholipase L2 (2-acylglycerophosphoethanolamine, n-C18:0) | 2-Acyl-sn-glycero-3-phosphoethanolamine (n-C18:0) + Water -> sn-Glycero-3-phosphoethanolamine + proton + octadecanoate (n-C18:0) | cytosol | 3.1.1.5 | 478749.5.peg.3387 | -
Lysophospholipase L2 (2-acylglycerophosphoethanolamine, n-C18:1) | 2-Acyl-sn-glycero-3-phosphoethanolamine (n-C18:1) + Water -> sn-Glycero-3-phosphoethanolamine + proton + octadecenoate (n-C18:1) | cytosol | - | 478749.5.peg.3387 | -
Lysophospholipase L2 (2-acylglycerophosphoglycerol, n-C12:0) | 2-Acyl-sn-glycero-3-phosphoglycerol (n-C12:0) + Water -> laurate + Glycerophosphoglycerol + proton | cytosol | - | 478749.5.peg.3387 | -
Lysophospholipase L2 (2-acylglycerophosphoglycerol, n-C14:0) | 2-Acyl-sn-glycero-3-phosphoglycerol (n-C14:0) + Water -> Glycerophosphoglycerol + proton + tetradecanoate (n-C14:0) | cytosol | - | 478749.5.peg.3387 | -
Lysophospholipase L2 (2-acylglycerophosphoglycerol, n-C14:1) | 2-Acyl-sn-glycero-3-phosphoglycerol (n-C14:1) + Water -> Glycerophosphoglycerol + proton + tetradecenoate (n-C14:1) | cytosol | - | 478749.5.peg.3387 | -
Lysophospholipase L2 (2-acylglycerophosphoglycerol, n-C16:0) | 2-Acyl-sn-glycero-3-phosphoglycerol (n-C16:0) + Water -> Glycerophosphoglycerol + proton + Hexadecanoate (n-C16:0) | cytosol | - | 478749.5.peg.3387 | -
Lysophospholipase L2 (2-acylglycerophosphoglycerol, n-C16:1) | 2-Acyl-sn-glycero-3-phosphoglycerol (n-C16:1) + Water -> Glycerophosphoglycerol + proton + Hexadecenoate (n-C16:1) | cytosol | - | 478749.5.peg.3387 | -
Lysophospholipase L2 (2-acylglycerophosphoglycerol, n-C18:0) | 2-Acyl-sn-glycero-3-phosphoglycerol (n-C18:0) + Water -> Glycerophosphoglycerol + proton + octadecanoate (n-C18:0) | cytosol | - | 478749.5.peg.3387 | -
Lysophospholipase L2 (2-acylglycerophosphoglycerol, n-C18:1) | 2-Acyl-sn-glycero-3-phosphoglycerol (n-C18:1) + Water -> Glycerophosphoglycerol + proton + octadecenoate (n-C18:1) | cytosol | - | 478749.5.peg.3387 | -

Genes: 478749.5.peg.22, 478749.5.peg.3397, 478749.5.peg.3675, 478749.5.peg.2960, 478749.5.peg.1813, 478749.5.peg.292, 478749.5.peg.4104, 478749.5.peg.3730, 478749.5.peg.1210, 478749.5.peg.1233, 478749.5.peg.2369, 478749.5.peg.1209, 478749.5.peg.46, 478749.5.peg.548, 478749.5.peg.3387, 478749.5.peg.1294

Subsystem: Glycerophospholipid metabolism